Reactions with no subsystem in Secundilactobacillus similis DSM 23365 = JCM 2765 (part 1 of 2)
Subsystem of Lactobacillus similis DSM 23365 = JCM 2765 (Tjmoutinho/Lactobacillus), a genome-scale metabolic model of Secundilactobacillus similis DSM 23365 = JCM 2765. It holds 303 reactions and 230 genes.

- H2O + N-Acyl-L-aspartate <=> L-Aspartate + Carboxylic acid in the cytosol. N-Acyl-L-aspartate amidohydrolase (EC 3.5.1.15), encoded by 1423804_._4_._peg_._2625.
- H2O + gly-asp-L <=> Glycine + L-Aspartate in the cytosol. aminopeptidase (EC 3.4.13.18), encoded by (1423804_._4_._peg_._1699 or 1423804_._4_._peg_._2763) or 1423804_._4_._peg_._776.
- H2O + Gly-Phe <=> Glycine + L-Phenylalanine in the cytosol. Gly-Phe aminopeptidase (EC 3.4.11.2), encoded by (1423804_._4_._peg_._1699 or 1423804_._4_._peg_._2763) or 1423804_._4_._peg_._776.
- H2O + L-alanylglycine <=> Glycine + L-Alanine in the cytosol. aminopeptidase (EC 3.4.13.18), encoded by (1423804_._4_._peg_._1699 or 1423804_._4_._peg_._2763) or 1423804_._4_._peg_._776.
- H2O + Gly-Tyr <=> Glycine + L-Tyrosine in the cytosol. Gly-Try aminopeptidase (EC 3.4.11.2), encoded by (1423804_._4_._peg_._1699 or 1423804_._4_._peg_._2763) or 1423804_._4_._peg_._776.
- H2O + Gly-Gln <=> Glycine + L-Glutamine in the cytosol. aminopeptidase (EC 3.4.13.18), encoded by (1423804_._4_._peg_._1699 or 1423804_._4_._peg_._2763) or 1423804_._4_._peg_._776.
- H2O + Gly-Cys <=> Glycine + L-Cysteine in the cytosol. Gly-Cys aminopeptidase (EC 3.4.11.2), encoded by (1423804_._4_._peg_._1699 or 1423804_._4_._peg_._2763) or 1423804_._4_._peg_._776.
- H2O + gly-glu-L <=> L-Glutamate + Glycine in the cytosol. methionyl aminopeptidase, encoded by (1423804_._4_._peg_._1699 or 1423804_._4_._peg_._2763) or 1423804_._4_._peg_._776.
- ATP + L-Glutamate + 10-Formyltetrahydrofolate => ADP + Phosphate + H+ + 10-Formyl-THF-L-glutamate in the cytosol. 10-Formyltetrahydrofolate:L-glutamate ligase (ADP-forming) (EC 6.3.2.12, 6.3.2.17), encoded by (1423804_._4_._peg_._1506 or 1423804_._4_._peg_._595) and (1423804_._4_._peg_._1506 or 1423804_._4_._peg_._595).
- H2O + ala-L-glu-L <=> L-Glutamate + L-Alanine in the cytosol. methionyl aminopeptidase, encoded by (1423804_._4_._peg_._1699 or 1423804_._4_._peg_._2763) or 1423804_._4_._peg_._776.
- 2-Oxoglutarate + 4-Hydroxy-L-glutamate <=> L-Glutamate + 4-Hydroxy-2-oxoglutarate in the cytosol. 4-Hydroxy-L-glutamate:2-oxoglutarate aminotransferase (EC 2.6.1.23), encoded by 1423804_._4_._peg_._1747 or 1423804_._4_._peg_._1897 or 1423804_._4_._peg_._2326 or 1423804_._4_._peg_._2624 or 1423804_._4_._peg_._2963 or 1423804_._4_._peg_._346 or 1423804_._4_._peg_._449 or 1423804_._4_._peg_._557.
- ATP + L-Glutamate + H+ <=> ADP + L-Glutamyl 1-phosphate in the cytosol. ATP:L-glutamate 1-phosphotransferase (EC 2.7.2.13), encoded by 1423804_._4_._peg_._1630.
- 41.2914 ATP + 0.00793966 NAD + 0.00793966 NADP + 0.00793966 CoA + 0.00793966 FAD + 0.00793966 Pyridoxal phosphate + 0.00793966 S-Adenosyl-L-methionine + 0.261005 L-Glutamate + 0.00793966 Heme + 0.00793966 Mn2+ + 0.409331 Glycine + 0.00793966 Zn2+ + 0.267561 L-Alanine + 0.0424026 GTP + 0.323695 L-Lysine + 0.148326 L-Aspartate + 0.00793966 GSH + 0.00793966 Sulfate + 0.193398 L-Arginine + 0.0261242 CTP + 0.261005 L-Glutamine + 0.216753 L-Serine + 0.00793966 TPP + 0.00793966 Cu2+ + 0.113498 L-Methionine + 0.0282247 UTP + 0.00793966 Ca2+ + 0.0544956 L-Tryptophan + 0.176189 L-Phenylalanine + 41.257 H+ + 0.11104 L-Tyrosine + 0.056954 L-Cysteine + 0.00793966 Tetrahydrofolate + 0.00793966 Cl- + 0.34746 L-Leucine + 0.0142595 dATP + 0.00793966 Putrescine + 0.0819482 L-Histidine + 0.161028 L-Proline + 0.148326 L-Asparagine + 0.00793966 Co2+ + 0.307716 L-Valine + 0.186842 L-Threonine + 0.00793966 Calomide + 0.00793966 10-Formyltetrahydrofolate + 0.00793966 K+ + 0.00793966 Riboflavin + 0.0126148 dGTP + 0.00793966 Mg + 0.00793966 Spermidine + 0.270429 L-Isoleucine + 0.00793966 5-Methyltetrahydrofolate + 0.0126148 dCTP + 0.0142595 TTP + 0.00793966 Siroheme + 0.00180606 Bactoprenyl diphosphate + 0.00793966 Fe2+ + 0.00793966 fe3 + 0.00180606 tcam + 0.00793966 ACP + 0.00793966 2-Demethylmenaquinone 8 + 0.00793966 Menaquinone 8 + 0.00858713 phosphatidylethanolamine dioctadecanoyl + 0.00858713 Phosphatidylglycerol dioctadecanoyl + 0.00793966 Ubiquinone-8 + 0.00180606 Peptidoglycan polymer (n subunits) + 0.00180606 glycerol teichoic acid (n=45), linked, unsubstituted + 0.00180606 glycerol teichoic acid (n=45), linked, D-ala substituted + 0.00180606 glycerol teichoic acid (n=45), linked, glucose substituted + 0.00858713 Diisoheptadecanoylphosphatidylethanolamine + 0.00858713 Dianteisoheptadecanoylphosphatidylethanolamine + 0.00858713 Diisoheptadecanoylphosphatidylglycerol + 0.00858713 Dianteisoheptadecanoylphosphatidylglycerol + 0.00180606 Stearoyllipoteichoic acid (n=24), linked, unsubstituted + 0.00180606 Isoheptadecanoyllipoteichoic acid (n=24), linked, unsubstituted + 0.00180606 Anteisoheptadecanoyllipoteichoic acid (n=24), linked, unsubstituted + 0.00180606 Stearoyllipoteichoic acid (n=24), linked, glucose substituted + 0.00180606 Isoheptadecanoyllipoteichoic acid (n=24), linked, glucose substituted + 0.00180606 Anteisoheptadecanoyllipoteichoic acid (n=24), linked, glucose substituted + 0.00180606 Stearoyllipoteichoic acid (n=24), linked, N-acetyl-D-glucosamine + 0.00180606 Isoheptadecanoyllipoteichoic acid (n=24), linked, N-acetyl-D-glucosamine + 0.00180606 Anteisoheptadecanoyllipoteichoic acid (n=24), linked, N-acetyl-D-glucosamine + 0.00180606 Stearoyllipoteichoic acid (n=24), linked, D-alanine substituted + 0.00180606 Isoheptadecanoyllipoteichoic acid (n=24), linked, D-alanine substituted + 0.00180606 Anteisoheptadecanoyllipoteichoic acid (n=24), linked, D-alanine substituted + 0.00858713 Stearoylcardiolipin (B. subtilis) + 0.00858713 Isoheptadecanoylcardiolipin (B. subtilis) + 0.00858713 Anteisoheptadecanoylcardiolipin (B. subtilis) + Protein biosynthesis + DNA replication + RNA transcription => 45.354 H2O + 41.257 ADP + 41.2491 Phosphate + 0.184895 PPi + 0.00793966 Dimethylbenzimidazole + 0.00793966 Cobinamide + Biomass + 0.00793966 apo-ACP + 0.00722423 Peptidoglycan polymer (n-1 subunits) in the cytosol. GramPositiveBiomass auto biomass, no gene assigned.
- Prenol-45n teichoic acid-glucose substituted + Peptidoglycan polymer (n-1 subunits) <=> H+ + Undecaprenylphosphate + glycerol teichoic acid (n=45), linked, glucose substituted in the cytosol. Teichoic acid (glucose substituted) export (EC 3.6.3.40), encoded by 1423804_._4_._peg_._1602 and 1423804_._4_._peg_._1985.
- Prenol-45n teichoic acid + Peptidoglycan polymer (n-1 subunits) <=> H+ + Undecaprenylphosphate + glycerol teichoic acid (n=45), linked, unsubstituted in the cytosol. Teichoic acid (unsubstituted) export (EC 3.6.3.40), encoded by 1423804_._4_._peg_._1602 and 1423804_._4_._peg_._1985.
- Prenol-45n teichoic acid-alanine substituted + Peptidoglycan polymer (n-1 subunits) <=> H+ + Undecaprenylphosphate + glycerol teichoic acid (n=45), linked, D-ala substituted in the cytosol. Teichoic acid (D-alanine substituted) export (EC 3.6.3.40), encoded by 1423804_._4_._peg_._1602 and 1423804_._4_._peg_._1985.
- Undecaprenyl-diphospho-N-acetylmuramoyl--N-acetylglucosamine-L-ala-D-glu-meso-2-6-diaminopimeloyl-D-ala-D-ala + Peptidoglycan polymer (n-1 subunits) <=> Bactoprenyl diphosphate + Peptidoglycan polymer (n subunits) in the cytosol. Peptidoglycan subunit synthesis, encoded by 1423804_._4_._peg_._2678 or 1423804_._4_._peg_._842.
- H2O + ala-L-Thr-L <=> L-Alanine + L-Threonine in the cytosol. methionyl aminopeptidase, encoded by (1423804_._4_._peg_._1699 or 1423804_._4_._peg_._2763) or 1423804_._4_._peg_._776.
- H2O + Ala-Gln <=> L-Alanine + L-Glutamine in the cytosol. aminopeptidase (EC 3.4.13.18), encoded by (1423804_._4_._peg_._1699 or 1423804_._4_._peg_._2763) or 1423804_._4_._peg_._776.
- H2O + ala-L-asp-L <=> L-Alanine + L-Aspartate in the cytosol. aminopeptidase (EC 3.4.13.18), encoded by (1423804_._4_._peg_._1699 or 1423804_._4_._peg_._2763) or 1423804_._4_._peg_._776.
- H2O + Ala-His <=> L-Alanine + L-Histidine in the cytosol. aminopeptidase (EC 3.4.13.18), encoded by (1423804_._4_._peg_._1699 or 1423804_._4_._peg_._2763) or 1423804_._4_._peg_._776.
- H2O + H+ + met-L-ala-L <=> L-Alanine + L-Methionine in the cytosol. methionyl aminopeptidase, encoded by (1423804_._4_._peg_._1699 or 1423804_._4_._peg_._2763) or 1423804_._4_._peg_._776.
- H2O + Gly-Met <=> Glycine + L-Methionine in the cytosol. aminopeptidase (EC 3.4.13.18), encoded by (1423804_._4_._peg_._1699 or 1423804_._4_._peg_._2763) or 1423804_._4_._peg_._776.
- H2O + Gly-Leu <=> Glycine + L-Leucine in the cytosol. Gly-Leu aminopeptidase (EC 3.4.11.2), encoded by (1423804_._4_._peg_._1699 or 1423804_._4_._peg_._2763) or 1423804_._4_._peg_._776.
- H2O + Glycodeoxycholate <=> Glycine + Deoxycholate in the cytosol. Glycodeoxycholate amidohydrolase (EC 3.5.1.24), encoded by 1423804_._4_._peg_._1977 or 1423804_._4_._peg_._878.
- H2O + gly-asn-L <=> Glycine + L-Asparagine in the cytosol. methionyl aminopeptidase, encoded by (1423804_._4_._peg_._1699 or 1423804_._4_._peg_._2763) or 1423804_._4_._peg_._776.
- H2O + Taurodeoxycholate <=> Taurine + Deoxycholate in the cytosol. Taurodeoxycholate amidohydrolase (EC 3.5.1.24), encoded by 1423804_._4_._peg_._1977 or 1423804_._4_._peg_._878.
- H2O + 2 NAD + L-Histidinol <=> 2 NADH + 3 H+ + L-Histidine in the cytosol. L-Histidinol:NAD+ oxidoreductase (EC 1.1.1.23), encoded by 1423804_._4_._peg_._181.
- ATP + L-Tyrosine + L-Cysteine + 1-deoxy-D-xylulose5-phosphate => H2O + CO2 + PPi + AMP + L-Alanine + 2 H+ + 4-Methyl-5--2-phosphoethyl-thiazole + 4-Hydroxy-benzylalcohol in the cytosol. thiazole phosphate synthesis, encoded by 1423804_._4_._peg_._2409.
- Succinate + H+ + Cystathionine <=> L-Cysteine + O-Succinyl-L-homoserine in the cytosol. O-Succinyl-L-homoserine succinate-lyase (adding cysteine) (EC 2.5.1.48), encoded by 1423804_._4_._peg_._1846.
- H2O + O-Acylcarnitine <=> Carboxylic acid + H+ + Carnitine in the cytosol. O-Acylcarnitine acylhydrolase (EC 3.1.1.28), encoded by 1423804_._4_._peg_._3183.
- H2O + Acyl-CoA <=> CoA + Carboxylic acid + 2 H+ in the cytosol. Acyl-CoA hydrolase (EC 3.1.2.18, 3.1.2.19, 3.1.2.20), encoded by 1423804_._4_._peg_._1153.
- H2O + Amide <=> NH3 + Carboxylic acid in the cytosol. rxn07056 (EC 3.5.1.1, 3.5.1.12, 3.5.1.19), encoded by 1423804_._4_._peg_._411.
- ATP + CoA + fa6 => PPi + AMP + fa6coa in the cytosol. FACOAL160(ISO) (EC 6.2.1.3), encoded by 1423804_._4_._peg_._626.
- CoA + 2 H+ + 14-methyl-pentadecanoyl-ACP <=> fa6coa + ACP in the cytosol. 14-methyl-pentadecanoyl-ACP:[acyl-carrier-protein] transferase (EC 2.3.1.0), encoded by 1423804_._4_._peg_._787.
- CoA + Myristoyl-ACP <=> Myristoyl-CoA + ACP in the cytosol. [Acyl-carrier-protein] acetyltransferase, encoded by 1423804_._4_._peg_._787.
- CoA + H+ + Octodecanoyl-ACP <=> strcoa + ACP in the cytosol. stearyl-ACP:[acyl-carrier-protein] transferase (EC 2.3.1.3), encoded by 1423804_._4_._peg_._787.
- CoA + 2 H+ + 13-methyl-tetra-decanoyl-ACP <=> fa3coa + ACP in the cytosol. 13-methyl-tetra-decanoyl-ACP:[acyl-carrier-protein] transferase (EC 2.3.1.0), encoded by 1423804_._4_._peg_._787.
- 2-Methylbutyryl-CoA + ACP <=> CoA + H+ + 2-methylbutyryl-ACP in the cytosol. 2-methylbutanoyl-CoA:[acyl-carrier-protein] transferase (EC 2.3.1.0), encoded by 1423804_._4_._peg_._787.
- Malonyl-acyl-carrierprotein- + 2-methylbutyryl-ACP => CO2 + ACP + 4-methyl-3-oxo-hexanoyl-ACP in the cytosol. 4-methyl-3-oxo-hexanoyl-ACP:malonyl-[acyl-carrier-protein] C-acyltransferase (decarboxylating) (EC 2.3.1.0), encoded by 1423804_._4_._peg_._785 and 1423804_._4_._peg_._790.
- Isobutyryl-CoA + ACP <=> CoA + H+ + isobutyryl-ACP in the cytosol. 2-methylpropionyl-CoA:[acyl-carrier-protein] transferase (EC 2.3.1.0), encoded by 1423804_._4_._peg_._787.
- Malonyl-acyl-carrierprotein- + isobutyryl-ACP => CO2 + ACP + 4-methyl-3-oxo-pentanoyl-ACP in the cytosol. 2-methylpropionyl-ACP:malonyl-[acyl-carrier-protein] C-acyltransferase (decarboxylating) (EC 2.3.1.0), encoded by 1423804_._4_._peg_._785 and 1423804_._4_._peg_._790.
- CoA + 2 H+ + 14-methyl-hexa-decanoyl-ACP <=> fa12coa + ACP in the cytosol. 14-methyl-hexa-decanoyl-ACP:[acyl-carrier-protein] transferase (EC 2.3.1.0), encoded by 1423804_._4_._peg_._787.
- fa12coa + 1-anteisoheptadecanoyl-sn-glycerol 3-phosphate => CoA + H+ + 1,2-dianteisoheptadecanoyl-sn-glycerol 3-phosphate in the cytosol. anteisoheptadecanoyl-1-acylglycerol-3-phosphate O-acyltransferase (EC 2.3.1.51), no gene assigned.
- ATP + 1,2-Dianteisoheptadecanoyl-sn-glycerol <=> ADP + 1,2-dianteisoheptadecanoyl-sn-glycerol 3-phosphate in the cytosol. anteisoheptadecanoyl-Diacylglycerol kinase (EC 2.7.1.107), encoded by 1423804_._4_._peg_._2016.
- CTP + 1,2-dianteisoheptadecanoyl-sn-glycerol 3-phosphate <=> PPi + H+ + CDP-1,2-dianteisoheptadecanoylglycerol in the cytosol. anteisoheptadecanoyl-phosphatidate cytidylyltransferase (EC 2.7.7.41), encoded by 1423804_._4_._peg_._3291.
- Glycerol-3-phosphate + CDP-1,2-dianteisoheptadecanoylglycerol <=> CMP + Dianteisoheptadecanoylphosphatidylglycerophosphate in the cytosol. anteisoheptadecanoyl-CDPdiacylglycerol:sn-glycerol-3-phosphate 3-phosphatidyltransferase (EC 2.7.8.5), encoded by 1423804_._4_._peg_._581.
- H2O + Dianteisoheptadecanoylphosphatidylglycerophosphate => Phosphate + H+ + Dianteisoheptadecanoylphosphatidylglycerol in the cytosol. anteisoheptadecanoyl-Phosphatidylglycerophosphate phosphohydrolase (EC 3.1.3.27), no gene assigned.
- 2 Dianteisoheptadecanoylphosphatidylglycerol => Glycerol + Anteisoheptadecanoylcardiolipin (B. subtilis) in the cytosol. anteisoheptadecanoyl-cardiolipin synthase, no gene assigned.
- H2O + Glycerophosphoglycerol <=> H+ + Glycerol-3-phosphate + Glycerol in the cytosol. Glycerophosphodiester phosphodiesterase (Glycerophosphoglycerol) (EC 3.1.4.46), encoded by 1423804_._4_._peg_._1055 or 1423804_._4_._peg_._1092.
- Glycerol-3-phosphate + CDP-1,2-diisopentadecanoylglycerol <=> CMP + Diisopentadecanoylphosphatidylglycerophosphate in the cytosol. isopentadecanoyl-CDPdiacylglycerol:sn-glycerol-3-phosphate 3-phosphatidyltransferase (EC 2.7.8.5), encoded by 1423804_._4_._peg_._581.
- Glycerol-3-phosphate + CDP-1,2-dianteisopentadecanoylglycerol <=> CMP + Dianteisopentadecanoylphosphatidylglycerophosphate in the cytosol. anteisopentadecanoyl-CDPdiacylglycerol:sn-glycerol-3-phosphate 3-phosphatidyltransferase (EC 2.7.8.5), encoded by 1423804_._4_._peg_._581.
- Glycerol-3-phosphate + CDP-1,2-dihexadecanoylglycerol <=> CMP + Phosphatidylglycerophosphate dihexadecanoyl in the cytosol. Phosphatidylglycerol synthase (n-C16:0) (EC 2.7.8.5), encoded by 1423804_._4_._peg_._581.
- Glycerol-3-phosphate + CDP-1,2-dioctadec-11-enoylglycerol <=> CMP + Phosphatidylglycerophosphate dioctadec-11-enoyl in the cytosol. Phosphatidylglycerol synthase (n-C18:1) (EC 2.7.8.5), encoded by 1423804_._4_._peg_._581.
- Glycerol-3-phosphate + CDP-1,2-diisohexadecanoylglycerol <=> CMP + Diisohexadecanoylphosphatidylglycerophosphate in the cytosol. isohexadecanoyl-CDPdiacylglycerol:sn-glycerol-3-phosphate 3-phosphatidyltransferase (EC 2.7.8.5), encoded by 1423804_._4_._peg_._581.
- Glycerol-3-phosphate + CDP-1,2-dioctadecanoylglycerol <=> CMP + Phosphatidylglycerophosphate dioctadecanoyl in the cytosol. Phosphatidylglycerol synthase (n-C18:0) (EC 2.7.8.5), encoded by 1423804_._4_._peg_._581.
- Glycerol-3-phosphate + CDP-1,2-ditetradec-7-enoylglycerol <=> CMP + Phosphatidylglycerophosphate ditetradec-7-enoyl in the cytosol. Phosphatidylglycerol synthase (n-C14:1) (EC 2.7.8.5), encoded by 1423804_._4_._peg_._581.
- Glycerol-3-phosphate + CDP-1,2-ditetradecanoylglycerol <=> CMP + Phosphatidylglycerophosphate ditetradecanoyl in the cytosol. Phosphatidylglycerol synthase (n-C14:0) (EC 2.7.8.5), encoded by 1423804_._4_._peg_._581.
- Glycerol-3-phosphate + CDP-1,2-diisoheptadecanoylglycerol <=> CMP + Diisoheptadecanoylphosphatidylglycerophosphate in the cytosol. isoheptadecanoyl-CDPdiacylglycerol:sn-glycerol-3-phosphate 3-phosphatidyltransferase (EC 2.7.8.5), encoded by 1423804_._4_._peg_._581.
- H2O + Diisoheptadecanoylphosphatidylglycerophosphate => Phosphate + H+ + Diisoheptadecanoylphosphatidylglycerol in the cytosol. isoheptadecanoyl-Phosphatidylglycerophosphate phosphohydrolase (EC 3.1.3.27), no gene assigned.
- 2 Diisoheptadecanoylphosphatidylglycerol => Glycerol + Isoheptadecanoylcardiolipin (B. subtilis) in the cytosol. isoheptadecanoyl-cardiolipin synthase, no gene assigned.
- Glycerol-3-phosphate + CDP-1,2-diisotetradecanoylglycerol <=> CMP + Diisotetradecanoylphosphatidylglycerophosphate in the cytosol. isotetradecanoyl-CDPdiacylglycerol:sn-glycerol-3-phosphate 3-phosphatidyltransferase (EC 2.7.8.5), encoded by 1423804_._4_._peg_._581.
- Glycerol-3-phosphate + CDP-1,2-didodecanoylglycerol <=> CMP + Phosphatidylglycerophosphate didodecanoyl in the cytosol. Phosphatidylglycerol synthase (n-C12:0) (EC 2.7.8.5), encoded by 1423804_._4_._peg_._581.
- Glycerol-3-phosphate + CDP-1,2-dihexadec-9-enoylglycerol <=> CMP + Phosphatidylglycerophosphate dihexadec-9-enoyl in the cytosol. Phosphatidylglycerol synthase (n-C16:1) (EC 2.7.8.5), encoded by 1423804_._4_._peg_._581.
- 2 H+ + Glycerol-3-phosphate + ocdca => H2O + 2-octadecanoyl-sn-glycerol 3-phosphate in the cytosol. Lysophospholipase L2 (2-acylglycerophosphotidate, n-C18:0) (EC 3.1.1.5), no gene assigned.
- H+ + ocdca + 2-octadecanoyl-sn-glycerol 3-phosphate => H2O + 1,2-dioctadecanoyl-sn-glycerol 3-phosphate in the cytosol. Phospholipase A1 (phosphatidate, n-C18:0) (periplasm) (EC 3.1.1.32), no gene assigned.
- CTP + 1,2-dioctadecanoyl-sn-glycerol 3-phosphate <=> PPi + H+ + CDP-1,2-dioctadecanoylglycerol in the cytosol. CDP-diacylglycerol synthetase (n-C18:0) (EC 2.7.7.41), encoded by 1423804_._4_._peg_._3291.
- ATP + 1,2-Diacyl-sn-glycerol dioctadecanoyl <=> ADP + 1,2-dioctadecanoyl-sn-glycerol 3-phosphate in the cytosol. diacylglycerol kinase (n-C18:0) (EC 2.7.1.107), encoded by 1423804_._4_._peg_._2016.
- Glycerol-3-phosphate + fa11coa => CoA + 1-isoheptadecanoyl-sn-glycerol 3-phosphate in the cytosol. isoheptadecanoyl-glycerol-3-phosphate O-acyltransferase (EC 2.3.1.15), no gene assigned.
- fa11coa + 1-isoheptadecanoyl-sn-glycerol 3-phosphate => CoA + H+ + 1,2-diisoheptadecanoyl-sn-glycerol 3-phosphate in the cytosol. isoheptadecanoyl-1-acylglycerol-3-phosphate O-acyltransferase (EC 2.3.1.51), no gene assigned.
- ATP + 1,2-Diisoheptadecanoyl-sn-glycerol <=> ADP + 1,2-diisoheptadecanoyl-sn-glycerol 3-phosphate in the cytosol. isoheptadecanoyl-Diacylglycerol kinase (EC 2.7.1.107), encoded by 1423804_._4_._peg_._2016.
- CTP + 1,2-diisoheptadecanoyl-sn-glycerol 3-phosphate <=> PPi + H+ + CDP-1,2-diisoheptadecanoylglycerol in the cytosol. isoheptadecanoyl-phosphatidate cytidylyltransferase (EC 2.7.7.41), encoded by 1423804_._4_._peg_._3291.
- L-Serine + CDP-1,2-diisoheptadecanoylglycerol => CMP + 2 H+ + Diisoheptadecanoylphosphatidylserine in the cytosol. isoheptadecanoyl-CDPdiacylglycerol-serine O-phosphatidyltransferase (EC 2.7.8.8), no gene assigned.
- 2 H+ + Diisoheptadecanoylphosphatidylserine => CO2 + Diisoheptadecanoylphosphatidylethanolamine in the cytosol. isoheptadecanoyl-phosphatidylserine decarboxylase (EC 4.1.1.65), no gene assigned.
- Glycerol-3-phosphate + fa12coa => CoA + 1-anteisoheptadecanoyl-sn-glycerol 3-phosphate in the cytosol. anteisoheptadecanoyl-glycerol-3-phosphate O-acyltransferase (EC 2.3.1.15), no gene assigned.
- L-Serine + CDP-1,2-dianteisoheptadecanoylglycerol => CMP + 2 H+ + Dianteisoheptadecanoylphosphatidylserine in the cytosol. anteisoheptadecanoyl-CDPdiacylglycerol-serine O-phosphatidyltransferase (EC 2.7.8.8), no gene assigned.
- 2 H+ + Dianteisoheptadecanoylphosphatidylserine => CO2 + Dianteisoheptadecanoylphosphatidylethanolamine in the cytosol. anteisoheptadecanoyl-phosphatidylserine decarboxylase (EC 4.1.1.65), no gene assigned.
- CoA + 2 H+ + 12-methyl-tetra-decanoyl-ACP <=> fa4coa + ACP in the cytosol. 12-methyl-tetra-decanoyl-ACP:[acyl-carrier-protein] transferase (EC 2.3.1.0), encoded by 1423804_._4_._peg_._787.
- CoA + 2 H+ + 12-methyl-tridecanoyl-ACP <=> fa1coa + ACP in the cytosol. 12-methyl-tridecanoyl-ACP:[acyl-carrier-protein] transferase (EC 2.3.1.0), encoded by 1423804_._4_._peg_._787.
- CoA + 2 H+ + 15-methyl-hexa-decanoyl-ACP <=> fa11coa + ACP in the cytosol. 15-methyl-hexa-decanoyl-ACP:[acyl-carrier-protein] transferase (EC 2.3.1.0), encoded by 1423804_._4_._peg_._787.
- Isovaleryl-CoA + ACP <=> CoA + H+ + isovaleryl-ACP in the cytosol. 3-methylbutanoyl-CoA:[acyl-carrier-protein] transferase (EC 2.3.1.0), encoded by 1423804_._4_._peg_._787.
- Malonyl-acyl-carrierprotein- + isovaleryl-ACP => CO2 + ACP + 5-methyl-3-oxo-hexanoyl-ACP in the cytosol. 3-methylbutanoyl-ACP:malonyl-[acyl-carrier-protein] C-acyltransferase (decarboxylating) (EC 2.3.1.0), encoded by 1423804_._4_._peg_._785 and 1423804_._4_._peg_._790.
- NADPH + H+ + 5-methyl-3-oxo-hexanoyl-ACP => NADP + 5-methyl-3-hydroxy-hexanoyl-ACP in the cytosol. 5-methyl-3-oxo-hexanoyl-ACP:NADP+ oxidoreductase (EC 1.1.1.0), no gene assigned.
- 5-methyl-3-hydroxy-hexanoyl-ACP => H2O + 5-methyl-trans-hex-2-enoyl-ACP in the cytosol. 5-methyl-3-hydroxy-hexanoyl-ACP hydro-lyase (EC 4.2.1.0), no gene assigned.
- NADH + H+ + 5-methyl-trans-hex-2-enoyl-ACP => NAD + 5-methyl-hexanoyl-ACP in the cytosol. 5-methyl-trans-hex-2-enoyl-ACP:NAD+ oxidoreductase (A-specific) (EC 1.3.1.0), encoded by 1423804_._4_._peg_._1292.
- Malonyl-acyl-carrierprotein- + 5-methyl-hexanoyl-ACP => CO2 + ACP + 7-methyl-3-oxo-octanoyl-ACP in the cytosol. 5-methyl-hexanoyl-ACP:malonyl-[acyl-carrier-protein] C-acyltransferase (decarboxylating) (EC 2.3.1.0), encoded by 1423804_._4_._peg_._785 and 1423804_._4_._peg_._790.
- NADPH + H+ + 7-methyl-3-oxo-octanoyl-ACP => NADP + 7-methyl-3-hydroxy-octanoyl-ACP in the cytosol. 7-methyl-3-oxo-octanoyl-ACP:NADP+ oxidoreductase (EC 1.1.1.0), no gene assigned.
- 7-methyl-3-hydroxy-octanoyl-ACP => H2O + 7-methyl-trans-oct-2-enoyl-ACP in the cytosol. 7-methyl-3-hydroxy-octanoyl-ACP hydro-lyase (EC 4.2.1.0), no gene assigned.
- NADH + H+ + 7-methyl-trans-oct-2-enoyl-ACP => NAD + 7-methyl-octanoyl-ACP in the cytosol. 7-methyl-trans-oct-2-enoyl-ACP:NAD+ oxidoreductase (A-specific) (EC 1.3.1.0), encoded by 1423804_._4_._peg_._1292.
- Malonyl-acyl-carrierprotein- + 7-methyl-octanoyl-ACP => CO2 + ACP + 9-methyl-3-oxo-decanoyl-ACP in the cytosol. 7-methyl-octanoyl-ACP:malonyl-[acyl-carrier-protein] C-acyltransferase (decarboxylating) (EC 2.3.1.0), encoded by 1423804_._4_._peg_._785 and 1423804_._4_._peg_._790.
- NADPH + H+ + 9-methyl-3-oxo-decanoyl-ACP => NADP + 9-methyl-3-hydroxy-decanoyl-ACP in the cytosol. 9-methyl-3-oxo-decanoyl-ACP:NADP+ oxidoreductase (EC 1.1.1.0), no gene assigned.
- 9-methyl-3-hydroxy-decanoyl-ACP => H2O + 9-methyl-trans-dec-2-enoyl-ACP in the cytosol. 9-methyl-3-hydroxy-decanoyl-ACP hydro-lyase (EC 4.2.1.0), no gene assigned.
- NADH + H+ + 9-methyl-trans-dec-2-enoyl-ACP => NAD + 9-methyl-decanoyl-ACP in the cytosol. 9-methyl-trans-dec-2-enoyl-ACP:NAD+ oxidoreductase (A-specific) (EC 1.3.1.0), encoded by 1423804_._4_._peg_._1292.
- Malonyl-acyl-carrierprotein- + 9-methyl-decanoyl-ACP => CO2 + ACP + 11-methyl-3-oxo-dodecanoyl-ACP in the cytosol. 9-methyl-decanoyl-ACP:malonyl-[acyl-carrier-protein] C-acyltransferase (decarboxylating) (EC 2.3.1.0), encoded by 1423804_._4_._peg_._785 and 1423804_._4_._peg_._790.
- NADPH + H+ + 11-methyl-3-oxo-dodecanoyl-ACP => NADP + 11-methyl-3-hydroxy-dodecanoyl-ACP in the cytosol. 11-methyl-3-oxo-dodecanoyl-ACP:NADP+ oxidoreductase (EC 1.1.1.0), no gene assigned.
- 11-methyl-3-hydroxy-dodecanoyl-ACP => H2O + 11-methyl-trans-dodec-2-enoyl-ACP in the cytosol. 11-methyl-3-hydroxy-dodecanoyl-ACP hydro-lyase (EC 4.2.1.0), no gene assigned.
- NADH + H+ + 11-methyl-trans-dodec-2-enoyl-ACP => NAD + 11-methyl-dodecanoyl-ACP in the cytosol. 11-methyl-trans-dodec-2-enoyl-ACP:NAD+ oxidoreductase (A-specific) (EC 1.3.1.0), encoded by 1423804_._4_._peg_._1292.
- Malonyl-acyl-carrierprotein- + 11-methyl-dodecanoyl-ACP => CO2 + ACP + 13-methyl-3-oxo-tetra-decanoyl-ACP in the cytosol. 11-methyl-dodecanoyl-ACP:malonyl-[acyl-carrier-protein] C-acyltransferase (decarboxylating) (EC 2.3.1.0), encoded by 1423804_._4_._peg_._785 and 1423804_._4_._peg_._790.
- NADPH + H+ + 13-methyl-3-oxo-tetra-decanoyl-ACP => NADP + 13-methyl-3-hydroxy-tetra-decanoyl-ACP in the cytosol. 13-methyl-3-oxo-tetra-decanoyl-ACP:NADP+ oxidoreductase (EC 1.1.1.0), no gene assigned.
- 13-methyl-3-hydroxy-tetra-decanoyl-ACP => H2O + 13-methyl-trans-tetra-dec-2-enoyl-ACP in the cytosol. 13-methyl-3-hydroxy-tetra-decanoyl-ACP hydro-lyase (EC 4.2.1.0), no gene assigned.
- NADH + H+ + 13-methyl-trans-tetra-dec-2-enoyl-ACP => NAD + 13-methyl-tetra-decanoyl-ACP in the cytosol. 13-methyl-trans-tetra-dec-2-enoyl-ACP:NAD+ oxidoreductase (A-specific) (EC 1.3.1.0), encoded by 1423804_._4_._peg_._1292.
- Malonyl-acyl-carrierprotein- + 13-methyl-tetra-decanoyl-ACP => CO2 + ACP + 15-methyl-3-oxo-hexa-decanoyl-ACP in the cytosol. 13-methyl-tetra-decanoyl-ACP:malonyl-[acyl-carrier-protein] C-acyltransferase (decarboxylating) (EC 2.3.1.0), encoded by 1423804_._4_._peg_._785 and 1423804_._4_._peg_._790.
- NADPH + H+ + 15-methyl-3-oxo-hexa-decanoyl-ACP => NADP + 15-methyl-3-hydroxy-hexa-decanoyl-ACP in the cytosol. 15-methyl-3-oxo-hexa-decanoyl-ACP:NADP+ oxidoreductase (EC 1.1.1.0), no gene assigned.
- 15-methyl-3-hydroxy-hexa-decanoyl-ACP => H2O + 15-methyl-trans-hexa-dec-2-enoyl-ACP in the cytosol. 15-methyl-3-hydroxy-hexa-decanoyl-ACP hydro-lyase (EC 4.2.1.0), no gene assigned.
- NADH + H+ + 15-methyl-trans-hexa-dec-2-enoyl-ACP => NAD + 15-methyl-hexa-decanoyl-ACP in the cytosol. 15-methyl-trans-hexa-dec-2-enoyl-ACP:NAD+ oxidoreductase (A-specific) (EC 1.3.1.0), encoded by 1423804_._4_._peg_._1292.
- NADPH + H+ + 4-methyl-3-oxo-hexanoyl-ACP => NADP + 4-methyl-3-hydroxy-hexanoyl-ACP in the cytosol. 4-methyl-3-oxo-hexanoyl-ACP:NADP+ oxidoreductase (EC 1.1.1.0), no gene assigned.
- 4-methyl-3-hydroxy-hexanoyl-ACP => H2O + 4-methyl-trans-hex-2-enoyl-ACP in the cytosol. 4-methyl-3-hydroxy-hexanoyl-ACP hydro-lyase (EC 4.2.1.0), no gene assigned.
- NADH + H+ + 4-methyl-trans-hex-2-enoyl-ACP => NAD + 4-methyl-hexanoyl-ACP in the cytosol. 4-methyl-trans-hex-2-enoyl-ACP:NAD+ oxidoreductase (A-specific) (EC 1.3.1.0), encoded by 1423804_._4_._peg_._1292.
- Malonyl-acyl-carrierprotein- + 4-methyl-hexanoyl-ACP => CO2 + ACP + 6-methyl-3-oxo-octanoyl-ACP in the cytosol. 4-methyl-hexanoyl-ACP:malonyl-[acyl-carrier-protein] C-acyltransferase (decarboxylating) (EC 2.3.1.0), encoded by 1423804_._4_._peg_._785 and 1423804_._4_._peg_._790.
- NADPH + H+ + 6-methyl-3-oxo-octanoyl-ACP => NADP + 6-methyl-3-hydroxy-octanoyl-ACP in the cytosol. 6-methyl-3-oxo-octanoyl-ACP:NADP+ oxidoreductase (EC 1.1.1.0), no gene assigned.
- 6-methyl-3-hydroxy-octanoyl-ACP => H2O + 6-methyl-trans-oct-2-enoyl-ACP in the cytosol. 6-methyl-3-hydroxy-octanoyl-ACP hydro-lyase (EC 4.2.1.0), no gene assigned.
- NADH + H+ + 6-methyl-trans-oct-2-enoyl-ACP => NAD + 6-methyl-octanoyl-ACP in the cytosol. 6-methyl-trans-oct-2-enoyl-ACP:NAD+ oxidoreductase (A-specific) (EC 1.3.1.0), encoded by 1423804_._4_._peg_._1292.
- Malonyl-acyl-carrierprotein- + 6-methyl-octanoyl-ACP => CO2 + ACP + 8-methyl-3-oxo-decanoyl-ACP in the cytosol. 6-methyl-octanoyl-ACP:malonyl-[acyl-carrier-protein] C-acyltransferase (decarboxylating) (EC 2.3.1.0), encoded by 1423804_._4_._peg_._785 and 1423804_._4_._peg_._790.
- NADPH + H+ + 8-methyl-3-oxo-decanoyl-ACP => NADP + 8-methyl-3-hydroxy-decanoyl-ACP in the cytosol. 8-methyl-3-oxo-decanoyl-ACP:NADP+ oxidoreductase (EC 1.1.1.0), no gene assigned.
- 8-methyl-3-hydroxy-decanoyl-ACP => H2O + 8-methyl-trans-dec-2-enoyl-ACP in the cytosol. 8-methyl-3-hydroxy-decanoyl-ACP hydro-lyase (EC 4.2.1.0), no gene assigned.
- NADH + H+ + 8-methyl-trans-dec-2-enoyl-ACP => NAD + 8-methyl-decanoyl-ACP in the cytosol. 8-methyl-trans-dec-2-enoyl-ACP:NAD+ oxidoreductase (A-specific) (EC 1.3.1.0), encoded by 1423804_._4_._peg_._1292.
- Malonyl-acyl-carrierprotein- + 8-methyl-decanoyl-ACP => CO2 + ACP + 10-methyl-3-oxo-dodecanoyl-ACP in the cytosol. 8-methyl-decanoyl-ACP:malonyl-[acyl-carrier-protein] C-acyltransferase (decarboxylating) (EC 2.3.1.0), encoded by 1423804_._4_._peg_._785 and 1423804_._4_._peg_._790.
- NADPH + H+ + 10-methyl-3-oxo-dodecanoyl-ACP => NADP + 10-methyl-3-hydroxy-dodecanoyl-ACP in the cytosol. 10-methyl-3-oxo-dodecanoyl-ACP:NADP+ oxidoreductase (EC 1.1.1.0), no gene assigned.
- 10-methyl-3-hydroxy-dodecanoyl-ACP => H2O + 10-methyl-trans-dodec-2-enoyl-ACP in the cytosol. 10-methyl-3-hydroxy-dodecanoyl-ACP hydro-lyase (EC 4.2.1.0), no gene assigned.
- NADH + H+ + 10-methyl-trans-dodec-2-enoyl-ACP => NAD + 10-methyl-dodecanoyl-ACP in the cytosol. 10-methyl-trans-dodec-2-enoyl-ACP:NAD+ oxidoreductase (A-specific) (EC 1.3.1.0), encoded by 1423804_._4_._peg_._1292.
- Malonyl-acyl-carrierprotein- + 10-methyl-dodecanoyl-ACP => CO2 + ACP + 12-methyl-3-oxo-tetra-decanoyl-ACP in the cytosol. 10-methyl-dodecanoyl-ACP:malonyl-[acyl-carrier-protein] C-acyltransferase (decarboxylating) (EC 2.3.1.0), encoded by 1423804_._4_._peg_._785 and 1423804_._4_._peg_._790.
- NADPH + H+ + 12-methyl-3-oxo-tetra-decanoyl-ACP => NADP + 12-methyl-3-hydroxy-tetra-decanoyl-ACP in the cytosol. 12-methyl-3-oxo-tetra-decanoyl-ACP:NADP+ oxidoreductase (EC 1.1.1.0), no gene assigned.
- 12-methyl-3-hydroxy-tetra-decanoyl-ACP => H2O + 12-methyl-trans-tetra-dec-2-enoyl-ACP in the cytosol. 12-methyl-3-hydroxy-tetra-decanoyl-ACP hydro-lyase (EC 4.2.1.0), no gene assigned.
- NADH + H+ + 12-methyl-trans-tetra-dec-2-enoyl-ACP => NAD + 12-methyl-tetra-decanoyl-ACP in the cytosol. 12-methyl-trans-tetra-dec-2-enoyl-ACP:NAD+ oxidoreductase (A-specific) (EC 1.3.1.0), encoded by 1423804_._4_._peg_._1292.
- Malonyl-acyl-carrierprotein- + 12-methyl-tetra-decanoyl-ACP => CO2 + ACP + 14-methyl-3-oxo-hexa-decanoyl-ACP in the cytosol. 12-methyl-tetra-decanoyl-ACP:malonyl-[acyl-carrier-protein] C-acyltransferase (decarboxylating) (EC 2.3.1.0), encoded by 1423804_._4_._peg_._785 and 1423804_._4_._peg_._790.
- NADPH + H+ + 14-methyl-3-oxo-hexa-decanoyl-ACP => NADP + 14-methyl-3-hydroxy-hexa-decanoyl-ACP in the cytosol. 14-methyl-3-oxo-hexa-decanoyl-ACP:NADP+ oxidoreductase (EC 1.1.1.0), no gene assigned.
- 14-methyl-3-hydroxy-hexa-decanoyl-ACP => H2O + 14-methyl-trans-hexa-dec-2-enoyl-ACP in the cytosol. 14-methyl-3-hydroxy-hexa-decanoyl-ACP hydro-lyase (EC 4.2.1.0), no gene assigned.
- NADH + H+ + 14-methyl-trans-hexa-dec-2-enoyl-ACP => NAD + 14-methyl-hexa-decanoyl-ACP in the cytosol. 14-methyl-trans-hexa-dec-2-enoyl-ACP:NAD+ oxidoreductase (A-specific) (EC 1.3.1.0), encoded by 1423804_._4_._peg_._1292.
- 24 CDPglycerol + Diglucosyl-1,2 diisohexadecanoylglycerol <=> 24 CMP + 24 H+ + Isohexadecanoyllipoteichoic acid (n=24), linked, unsubstituted in the cytosol. isohexadecanoyl-lipoteichoic acid synthesis (n=24), linked, unsubstituted (EC 2.7.8.12), encoded by 1423804_._4_._peg_._1986.
- 24 ATP + 24 D-Alanine + Isohexadecanoyllipoteichoic acid (n=24), linked, unsubstituted => 24 PPi + 24 AMP + 48 H+ + Isohexadecanoyllipoteichoic acid (n=24), linked, D-alanine substituted in the cytosol. isohexadecanoyl-lipoteichoic acid synthesis (n=24), unlinked, D-alanine substituted, encoded by 1423804_._4_._peg_._2970.
- Citrate <=> Isocitrate in the cytosol. citrate hydroxymutase (EC 4.2.1.3), encoded by 1423804_._4_._peg_._623.
- => DNA replication in the cytosol. DNA replication, encoded by (1423804_._4_._peg_._2720 or 1423804_._4_._peg_._394) and 1423804_._4_._peg_._1163 and 1423804_._4_._peg_._1269 and 1423804_._4_._peg_._1270 and 1423804_._4_._peg_._1273 and 1423804_._4_._peg_._1274 and 1423804_._4_._peg_._1964 and 1423804_._4_._peg_._2038 and 1423804_._4_._peg_._2044 and 1423804_._4_._peg_._2045 and 1423804_._4_._peg_._2055 and 1423804_._4_._peg_._2080 and 1423804_._4_._peg_._2339 and 1423804_._4_._peg_._2340 and 1423804_._4_._peg_._2459 and 1423804_._4_._peg_._2479 and 1423804_._4_._peg_._2882 and 1423804_._4_._peg_._2888 and 1423804_._4_._peg_._361.
- ATP + Guanidinoethyl methyl phosphate <=> ADP + H+ + N'-Phosphoguanidinoethyl methyl phosphate in the cytosol. ATP:guanidinoethyyl-methyl-phosphate phosphotransferase (EC 2.7.3.7), encoded by 1423804_._4_._peg_._1907.
- ATP + H+ + ribose-5-phosphate <=> ADP + Ribose 1,5-bisphosphate in the cytosol. ATP:D-ribose-5-phosphate 1-phosphotransferase (EC 2.7.1.18), encoded by 1423804_._4_._peg_._2568.
- CMP-N-acetylneuraminate + GT1a <=> CMP + H+ + GQ1 in the cytosol. rxn03463 (EC 2.4.99.8), encoded by 1423804_._4_._peg_._1972.
- Neu5Ac + GT1b <=> H2O + GQ1 in the cytosol. Acylneuraminyl hydrolase (EC 3.2.1.18), encoded by 1423804_._4_._peg_._140.
- H2O + LACT <=> D-Glucose + Galactose in the cytosol. Lactose galactohydrolase (EC 3.2.1.108, 3.2.1.23), encoded by 1423804_._4_._peg_._1035 or (1423804_._4_._peg_._192 or 1423804_._4_._peg_._2307) or 1423804_._4_._peg_._1036 or (1423804_._4_._peg_._192 or 1423804_._4_._peg_._2307).
- H2O + Maltopentaose <=> D-Glucose + Maltotetraose in the cytosol. Maltodextrin glucosidase (maltopentaose), encoded by 1423804_._4_._peg_._2833.
- 2 H+ + 2 Glucose-1-phosphate <=> D-Glucose + D-glucose-1,6-biphosphate in the cytosol. D-Glucose-1-phosphate:D-glucose-1-phosphate 6-phosphotransferase (EC 2.7.1.41), encoded by 1423804_._4_._peg_._1878.
- H2O + Maltohexaose <=> D-Glucose + Maltopentaose in the cytosol. Maltodextrin glucosidase (maltohexaose), encoded by 1423804_._4_._peg_._2833.
- H2O + Maltotetraose <=> D-Glucose + Amylotriose in the cytosol. Maltodextrin glucosidase (maltotetraose), encoded by 1423804_._4_._peg_._2833.
- D-Glucose <=> D-Fructose in the cytosol. D-glucose aldose-ketose-isomerase (EC 5.3.1.5), encoded by (1423804_._4_._peg_._2620 or 1423804_._4_._peg_._768) or 1423804_._4_._peg_._1928.
- ATP + D-Fructose <=> ADP + H+ + D-fructose-6-phosphate in the cytosol. ATP:D-fructose 6-phosphotransferase (EC 2.7.1.1, 2.7.1.4), encoded by 1423804_._4_._peg_._948.
- ITP + D-fructose-6-phosphate <=> H+ + IDP + D-fructose-1,6-bisphosphate in the cytosol. ITP:D-fructose-6-phosphate 1-phosphotransferase (EC 2.7.1.11), encoded by 1423804_._4_._peg_._3195 or 1423804_._4_._peg_._700.
- UTP + D-fructose-6-phosphate <=> UDP + H+ + D-fructose-1,6-bisphosphate in the cytosol. UTP:D-fructose-6-phosphate 1-phosphotransferase (EC 2.7.1.11), encoded by 1423804_._4_._peg_._3195 or 1423804_._4_._peg_._700.
- ADP + D-fructose-6-phosphate <=> AMP + 2 H+ + D-fructose-1,6-bisphosphate in the cytosol. ADP:D-fructose-6-phosphate 1-phosphotransferase (EC 2.7.1.146), encoded by 1423804_._4_._peg_._1118 or 1423804_._4_._peg_._1870.
- CTP + D-fructose-6-phosphate <=> H+ + CDP + D-fructose-1,6-bisphosphate in the cytosol. CTP:D-fructose-6-phosphate 1-phosphotransferase (EC 2.7.1.11), encoded by 1423804_._4_._peg_._3195 or 1423804_._4_._peg_._700.
- D-glucose-6-phosphate <=> D-fructose-6-phosphate in the cytosol. D-glucose-6-phosphate aldose-ketose-isomerase (EC 5.3.1.9), encoded by 1423804_._4_._peg_._1928.